Drug metabolism - cytochrome P450 in Lactobacillus gasseri CECT 5714
Subsystem of Lactobacillus gasseri CECT 5714 (Tjmoutinho/Lactobacillus), a genome-scale metabolic model of Lactobacillus gasseri CECT 5714. It holds 3 reactions and 1 gene.
The model file names no subsystems; reactions are grouped by the subsystem or pathway that their identifiers have in BiGG, VMH, KEGG or MetaCyc, so a group may be only a fragment of its pathway.

1. 4-hydroxy-5-phenyltetrahydro-1,3-oxazin-2-one:NAD+ oxidoreductase, EC 1.1.1.1
   NAD + 4-Hydroxy-5-phenyltetrahydro-1,3-oxazin-2-one ⇌ NADH + H+ + 5-Phenyl-1,3-oxazinane-2,4-dione  (cytosol)
   Genes: 1185324_._3_._peg_._1817

2. alcophosphamide:NAD+ oxidoreductase, EC 1.1.1.1
   NADH + H+ + Aldophosphamide ⇌ NAD + Alcophosphamide  (cytosol)
   Genes: 1185324_._3_._peg_._1817

3. 2-phenyl-1,3-propanediol monocarbamate:NAD+ oxidoreductase, EC 1.1.1.1
   NAD + 2-Phenyl-1,3-propanediol monocarbamate ⇌ NADH + H+ + 3-Carbamoyl-2-phenylpropionaldehyde  (cytosol)
   Genes: 1185324_._3_._peg_._1817